protocatechuate degradation II (ortho-cleavage pathway) in Pseudomonas putida KT2440
Subsystem of RA10 (SystemsBioinformatics/pub-data), a genome-scale metabolic model of Pseudomonas putida KT2440. It holds 3 reactions and 4 genes.

- (4,5-dihydro-5-oxofuran-2-yl)-acetate + H2O -> 3-oxoadipate + H+ in the system. beta-ketoadipate enol-lactone hydrolase (EC 3.1.1.24), encoded by PP_1380.
- protocatechuate + oxygen -> 3-carboxy-cis,cis-muconate + 2 H+ in the system. protocatechuate 3,4-dioxygenase;protocatechuate:oxygen 3,4-oxidoreductase (EC 1.13.11.3), encoded by PP_4655 or PP_4656.
- 3-carboxy-cis,cis-muconate + H+ -> (2-carboxy-2,5-dihydro-5-oxofuran-2-yl)-acetate in the system. 3-carboxymuconate cycloisomerase (EC 5.5.1.2), encoded by PP_1379.

Genes: PP_1380, PP_4655, PP_4656, PP_1379